ADN salvage in Arabidopsis thaliana
Subsystem of ArabidopsisCoreModel (emilpaulitz/PCM), a genome-scale metabolic model of Arabidopsis thaliana. It holds 3 reactions and 8 genes.
The model file names no subsystems; reactions are grouped by the subsystem or pathway that their identifiers have in BiGG, VMH, KEGG or MetaCyc, so a group may be only a fragment of its pathway.

- ATP + Adenosine => ADP + H+ + Adenosine 5-phosphate in the cytosol. ADN kinase (EC 2.7.1.20), encoded by ADK1 [AT3G09820] or ADK2 [AT5G03300]. KEGG R00185.
- H2O + Adenosine => H+ + D-Ribose + Adenine in the cytosol. ADN nucleosidase (EC 3.2.2.7), encoded by URH1 [AT2G36310]. KEGG R01245.
- Adenine + 5-Phosphoribosyl 1-pyrophosphate => Diphosphate + Adenosine 5-phosphate in the cytosol. AD PRPP-transferase (EC 2.4.2.7), encoded by APT4 [AT4G12440] or APT5 [AT5G11160] or APT3 [AT4G22570] or APT1 [AT1G27450] or APT2 [AT1G80050]. KEGG R00190.

Genes: ADK1, ADK2, URH1, APT4, APT5, APT3, APT1, APT2